A KEGG organism pathway
Organism: Pseudomonas putida F1 (Prokaryotes > Bacteria > other Gammaproteobacteria > Pseudomonas)
Projected from a reference pathway through KEGG orthologs, so not all of it need apply to this organism.

Genes
  Pput_0894: ornithine decarboxylase [K01581; EC 4.1.1.17]
  Pput_4407: ubiquinol-cytochrome c reductase, iron-sulfur subunit [K00411; EC 7.1.1.8]

Name of this pathway: Efferocytosis - Pseudomonas putida F1
KEGG pathway ppf04148
Class: Cellular Processes > Transport and catabolism
